One subsystem of AGORA2 Escherichia coli 99 1762, a genome-scale metabolic model of Escherichia coli 99 1762, version 2.01: 3 reactions and 2 genes.

1. 3-Hydroxy-OPC4-CoA :NAD+ Oxidoreductase
   3-Hydroxy-OPC4-CoA + NAD+ <-> 3-Oxo-OPC4-CoA + H+ + NADH  (cytosol)
   Genes: BC32_RS09660 or BC32_RS02360

2. 3-Hydroxy-OPC6-CoA:NAD+ Oxidoreductase
   3-Hydroxy-OPC6-CoA + NAD+ <-> 3-Oxo-OPC6-CoA + H+ + NADH  (cytosol)
   Genes: BC32_RS09660 or BC32_RS02360

3. 3-Hydroxy-OPC8-CoA:NAD+ Oxidoreductase
   3-Hydroxy-OPC8-CoA + NAD+ <-> 3-Oxo-OPC8-CoA + H+ + NADH  (cytosol)
   Genes: BC32_RS09660 or BC32_RS02360

Genes: BC32_RS09660, BC32_RS02360

Subsystem: Fatty acid biosynthesis